AraGEM3 (AsaLap/PlantGEMs): Citrate transporter
Organism: Arabidopsis thaliana
3 reactions and 1 gene.

1. TCM4
   Citrate_c [cytosol] <-> Citrate_m [mitochondrion]
   Genes: AT1G02260

2. TCV5
   Citrate_c [cytosol] <-> Citrate_v [vacuole]

3. TCX14
   Citrate_c [cytosol] <-> Citrate_x [peroxisome]
   Genes: AT1G02260